Ruminococcus_2 (cgj-tang/MAMBO_MCMC_run): Methane metabolism
Organism: an organism or community that the file does not name
3 reactions and 5 genes.
The model file names no subsystems; reactions are grouped by the subsystem or pathway that their identifiers have in BiGG, VMH, KEGG or MetaCyc, so a group may be only a fragment of its pathway.

reaction | equation | compartment | EC | gene rule | PMID
rxn00786_c0: D-Fructose-1,6-bisphosphate D-glyceraldehyde-3-phosphate-lyase | D-fructose-1,6-bisphosphate <=> Glycerone-phosphate + Glyceraldehyde3-phosphate | cytosol_0 | 4.1.2.13 | kb|g.508.peg.1067 | -
rxn00545_c0: ATP:D-fructose-6-phosphate 1-phosphotransferase | ATP + D-fructose-6-phosphate <=> ADP + D-fructose-1,6-bisphosphate | cytosol_0 | 2.7.1.11 | (kb|g.508.peg.363) or (kb|g.508.peg.51) or (kb|g.508.peg.1239) | -
rxn00549_c0: D-Fructose-1,6-bisphosphate 1-phosphohydrolase | H2O + D-fructose-1,6-bisphosphate => Phosphate + H+ + D-fructose-6-phosphate | cytosol_0 | 3.1.3.11 | kb|g.508.peg.760 | -

Genes: kb|g.508.peg.1067, kb|g.508.peg.363, kb|g.508.peg.51, kb|g.508.peg.1239, kb|g.508.peg.760